Transport in Firmicutes bacterium CAG:129_59_24
Subsystem of 1897028.0 (lanl/friendlyNets), a genome-scale metabolic model of Firmicutes bacterium CAG:129_59_24. It holds 94 reactions and 59 genes.
The model file names no subsystems; reactions are grouped by the subsystem or pathway that their identifiers have in BiGG, VMH, KEGG or MetaCyc, so a group may be only a fragment of its pathway.

reaction | equation | compartment | EC | gene rule | PMID
L-methionine R-oxide transport via ABC system | L-methionine R-oxide [extracellular space] + H2O [cytosol] + ATP [cytosol] → L-methionine R-oxide [cytosol] + ADP [cytosol] + Phosphate [cytosol] + H+ [cytosol] | several | - | (OLA27843.1 or OLA27177.1) and (OLA27178.1 or OLA27677.1) | -
Lead (Pb+2) ABC transporter | Pb [cytosol] + H2O [cytosol] + ATP [cytosol] → Pb [extracellular space] + ADP [cytosol] + Phosphate [cytosol] + H+ [cytosol] | several | - | OLA25876.1 or OLA25875.1 or OLA26128.1 or OLA27336.1 | -
oligopeptide-transporting ATPase | L-alanylglycine [extracellular space] + H2O [cytosol] + ATP [cytosol] → L-alanylglycine [cytosol] + ADP [cytosol] + Phosphate [cytosol] + H+ [cytosol] | several | 3.6.3.23, 3.A.1.5.- | OLA27980.1 | -
Dipeptide transport via ABC system (ala-thr) | ala-L-Thr-L [extracellular space] + H2O [cytosol] + ATP [cytosol] → ala-L-Thr-L [cytosol] + ADP [cytosol] + Phosphate [cytosol] + H+ [cytosol] | several | 3.A.1.5.- | OLA27980.1 | -
Dipeptide transport via ABC system (ala-glu) | ala-L-glu-L [extracellular space] + H2O [cytosol] + ATP [cytosol] → ala-L-glu-L [cytosol] + ADP [cytosol] + Phosphate [cytosol] + H+ [cytosol] | several | 3.A.1.5.- | OLA27980.1 | -
Na+/Proline-L symporter | L-Proline [extracellular space] + Na+ [extracellular space] ⇌ L-Proline [cytosol] + Na+ [cytosol] | several | - | OLA26585.1 | -
Cadmium-translocating P-type ATPase | Cd2+ [cytosol] + H2O [cytosol] + ATP [cytosol] → Cd2+ [extracellular space] + ADP [cytosol] + Phosphate [cytosol] + H+ [cytosol] | several | 3.6.3.3, 3.6.3.46, 3.A.3.-.- | OLA25876.1 or OLA25875.1 or OLA26128.1 or OLA27336.1 | -
Na+/glutamate symport | L-Glutamate [extracellular space] + Na+ [extracellular space] ⇌ L-Glutamate [cytosol] + Na+ [cytosol] | several | - | OLA26144.1 or OLA27027.1 or OLA27109.1 | -
GLUt2 | L-Glutamate [extracellular space] + H+ [extracellular space] ⇌ L-Glutamate [cytosol] + H+ [cytosol] | several | - | OLA27027.1 | -
nonpolar-amino-acid-transporting ATPase | L-Leucine [extracellular space] + H2O [cytosol] + ATP [cytosol] → L-Leucine [cytosol] + ADP [cytosol] + Phosphate [cytosol] + H+ [cytosol] | several | 3.6.3.22 | OLA27146.1 or OLA27145.1 or OLA27187.1 or OLA27186.1 or OLA27147.1 | -
chromate transport out via proton antiport | H+ [extracellular space] + chromate [cytosol] ⇌ chromate [extracellular space] + H+ [cytosol] | several | 2.A.51.-.- | OLA26909.1 | -
oligopeptide-transporting ATPase | Cys-Gly [extracellular space] + H2O [cytosol] + ATP [cytosol] → Cys-Gly [cytosol] + ADP [cytosol] + Phosphate [cytosol] + H+ [cytosol] | several | 3.6.3.23, 3.A.1.5.- | OLA26300.1 or OLA27980.1 | -
nickel transport via ABC system | Ni2+ [extracellular space] + H2O [cytosol] + ATP [cytosol] → Ni2+ [cytosol] + ADP [cytosol] + Phosphate [cytosol] + H+ [cytosol] | several | 3.6.3.24, 7.2.2.i | OLA26049.1 | -
hexanesulfonate transport via ABC system | hexanesulfonate [extracellular space] + H2O [cytosol] + ATP [cytosol] → hexanesulfonate [cytosol] + ADP [cytosol] + Phosphate [cytosol] + H+ [cytosol] | several | - | OLA27640.1 | -
potassium irreversible transport via proton symporter | K+ [extracellular space] + H+ [extracellular space] ⇌ K+ [cytosol] + H+ [cytosol] | several | 2.A.37.-.- | OLA27337.1 | -
oligopeptide-transporting ATPase | Gly-Met [extracellular space] + H2O [cytosol] + ATP [cytosol] → Gly-Met [cytosol] + ADP [cytosol] + Phosphate [cytosol] + H+ [cytosol] | several | 3.6.3.23, 3.A.1.5.- | OLA27980.1 | -
phosphate-transporting ATPase | Phosphate [extracellular space] + H2O [cytosol] + ATP [cytosol] → ADP [cytosol] + 2 Phosphate [cytosol] + H+ [cytosol] | several | 3.6.3.27, 3.A.1.7.-, 7.3.2.1 | OLA25801.1 or OLA25802.1 or OLA25799.1 or OLA26295.1 or OLA26449.1 or OLA25800.1 | -
nonpolar-amino-acid-transporting ATPase | L-Methionine [extracellular space] + H2O [cytosol] + ATP [cytosol] → L-Methionine [cytosol] + ADP [cytosol] + Phosphate [cytosol] + H+ [cytosol] | several | 3.6.3.22 | OLA27176.1 or OLA27676.1 or ((OLA27843.1 or OLA27177.1) and (OLA27178.1 or OLA27677.1)) | -
zinc transport via ABC system | Zn2+ [extracellular space] + H2O [cytosol] + ATP [cytosol] → Zn2+ [cytosol] + ADP [cytosol] + Phosphate [cytosol] + H+ [cytosol] | several | 3.A.1.15.-, 7.2.2.s | OLA26640.1 or OLA26642.1 or OLA26641.1 | -
oligopeptide-transporting ATPase | ala-L-asp-L [extracellular space] + H2O [cytosol] + ATP [cytosol] → ala-L-asp-L [cytosol] + ADP [cytosol] + Phosphate [cytosol] + H+ [cytosol] | several | 3.6.3.23, 3.A.1.5.- | OLA27980.1 | -
ethanesulfonate transport via ABC system | ethanesulfonate [extracellular space] + H2O [cytosol] + ATP [cytosol] → ethanesulfonate [cytosol] + ADP [cytosol] + Phosphate [cytosol] + H+ [cytosol] | several | - | OLA27640.1 | -
ATP phosphohydrolase (taurine-importing) | Taurine [extracellular space] + H2O [cytosol] + ATP [cytosol] → Taurine [cytosol] + ADP [cytosol] + Phosphate [cytosol] + H+ [cytosol] | several | 3.6.3.36, 3.A.1.17.- | OLA27640.1 | -
Gly-Phe ABC transporters | Gly-Phe [extracellular space] + H2O [cytosol] + ATP [cytosol] → ADP [cytosol] + Phosphate [cytosol] + H+ [cytosol] + Gly-Phe [cytosol] | several | 3.A.1.5.- | OLA27980.1 | -
spermidine transport via ABC system | Spermidine [extracellular space] + H2O [cytosol] + ATP [cytosol] → Spermidine [cytosol] + ADP [cytosol] + Phosphate [cytosol] + H+ [cytosol] | several | 3.6.3.31 | OLA27707.1 or OLA27708.1 | -
D-methionine transport via ABC system | D-Methionine [extracellular space] + H2O [cytosol] + ATP [cytosol] → D-Methionine [cytosol] + ADP [cytosol] + Phosphate [cytosol] + H+ [cytosol] | several | 7.4.2.j | (OLA27843.1 or OLA27177.1) and (OLA27178.1 or OLA27677.1) | -
Aspartate-H+ symport | L-Aspartate [extracellular space] + H+ [extracellular space] ⇌ L-Aspartate [cytosol] + H+ [cytosol] | several | - | OLA27027.1 | -
Gly-Cys ABC transporters | Gly-Cys [extracellular space] + H2O [cytosol] + ATP [cytosol] → ADP [cytosol] + Phosphate [cytosol] + H+ [cytosol] + Gly-Cys [cytosol] | several | 3.A.1.5.- | OLA26028.1 or OLA26264.1 or OLA27980.1 | -
putrescine transport via ABC system | Putrescine [extracellular space] + H2O [cytosol] + ATP [cytosol] → Putrescine [cytosol] + ADP [cytosol] + Phosphate [cytosol] + H+ [cytosol] | several | 3.6.3.31 | OLA27707.1 or OLA27708.1 | -
oligopeptide-transporting ATPase | Gly-Gln [extracellular space] + H2O [cytosol] + ATP [cytosol] → ADP [cytosol] + Phosphate [cytosol] + H+ [cytosol] + Gly-Gln [cytosol] | several | 3.6.3.23, 3.A.1.5.- | OLA27980.1 | -
riboflavin transport in via proton symport | Riboflavin [extracellular space] + H+ [extracellular space] ⇌ H+ [cytosol] + Riboflavin [cytosol] | several | - | OLA26505.1 | -
cytosine transport in via proton symport | Cytosine [extracellular space] + H+ [extracellular space] ⇌ Cytosine [cytosol] + H+ [cytosol] | several | - | OLA27544.1 | -
glycine transport in via sodium symport (periplasm) | Glycine [extracellular space] + Na+ [extracellular space] ⇌ Glycine [cytosol] + Na+ [cytosol] | several | - | OLA26630.1 or OLA26629.1 | -
iron (II) transport via diffusion (extracellular to periplasm) | Fe2+ [cytosol] ⇌ Fe2+ [extracellular space] | several | - | OLA27238.1 | -
Maltose-ABC transport | Maltose [extracellular space] + H2O [cytosol] + ATP [cytosol] → ADP [cytosol] + Phosphate [cytosol] + H+ [cytosol] + Maltose [cytosol] | several | 3.6.3.18, 3.6.3.19, 3.A.1.1.- | OLA26428.1 or OLA26382.1 | -
Isethionate transport via ABC system | Isethionate [extracellular space] + H2O [cytosol] + ATP [cytosol] → Isethionate [cytosol] + ADP [cytosol] + Phosphate [cytosol] + H+ [cytosol] | several | - | OLA27640.1 | -
butanesulfonate transport via ABC system | butanesulfonate [extracellular space] + H2O [cytosol] + ATP [cytosol] → butanesulfonate [cytosol] + ADP [cytosol] + Phosphate [cytosol] + H+ [cytosol] | several | - | OLA27640.1 | -
Glycine betaine transport via ABC system | BET [extracellular space] + H2O [cytosol] + ATP [cytosol] → BET [cytosol] + ADP [cytosol] + Phosphate [cytosol] + H+ [cytosol] | several | 3.A.1.12.- | OLA26869.1 | -
formate transport in via proton symport | Formate [extracellular space] + H+ [extracellular space] ⇌ Formate [cytosol] + H+ [cytosol] | several | - | OLA26743.1 | -
Gly-Try ABC transporters | Gly-Tyr [extracellular space] + H2O [cytosol] + ATP [cytosol] → ADP [cytosol] + Phosphate [cytosol] + H+ [cytosol] + Gly-Tyr [cytosol] | several | 3.A.1.5.- | OLA27980.1 | -
Proton sodium antiport | H+ [cytosol] + Na+ [extracellular space] ⇌ H+ [extracellular space] + Na+ [cytosol] | several | - | ((OLA27453.1 or OLA27406.1 or OLA26501.1 or OLA26596.1) and OLA26864.1) or OLA26864.1 | -
nonpolar-amino-acid-transporting ATPase | H2O [cytosol] + ATP [cytosol] + L-Proline [extracellular space] → ADP [cytosol] + Phosphate [cytosol] + H+ [cytosol] + L-Proline [cytosol] | several | 3.6.3.22 | OLA26869.1 | -
cobalt (Co+2) transport via diffusion (extracellular to periplasm) | Co2+ [cytosol] ⇌ Co2+ [extracellular space] | several | - | OLA27936.1 | -
L-methionine S-oxide transport via ABC system | L-Methionine S-oxide [extracellular space] + H2O [cytosol] + ATP [cytosol] → L-Methionine S-oxide [cytosol] + ADP [cytosol] + Phosphate [cytosol] + H+ [cytosol] | several | - | (OLA27843.1 or OLA27177.1) and (OLA27178.1 or OLA27677.1) | -
Mercury (Hg+2) ABC transporter (periplasm) | Hg2+ [cytosol] + H2O [cytosol] + ATP [cytosol] → Hg2+ [extracellular space] + ADP [cytosol] + Phosphate [cytosol] + H+ [cytosol] | several | - | OLA25876.1 or OLA25875.1 or OLA26128.1 or OLA27336.1 | -
oligopeptide-transporting ATPase | Ala-Leu [extracellular space] + H2O [cytosol] + ATP [cytosol] → ADP [cytosol] + Phosphate [cytosol] + H+ [cytosol] + Ala-Leu [cytosol] | several | 3.6.3.23, 3.A.1.5.- | OLA27980.1 | -
cysteate transport via ABC system | L-Cysteate [extracellular space] + H2O [cytosol] + ATP [cytosol] → L-Cysteate [cytosol] + ADP [cytosol] + Phosphate [cytosol] + H+ [cytosol] | several | - | OLA27640.1 | -
oligopeptide-transporting ATPase | gly-asp-L [extracellular space] + H2O [cytosol] + ATP [cytosol] → ADP [cytosol] + Phosphate [cytosol] + H+ [cytosol] + gly-asp-L [cytosol] | several | 3.6.3.23 | OLA27980.1 | -
phosphate transport in/out via three Na+ symporter | Phosphate [extracellular space] + 3 Na+ [extracellular space] ⇌ Phosphate [cytosol] + 3 Na+ [cytosol] | several | 2.A.58.-.- | OLA27895.1 or OLA26099.1 | -
MOPS transport via ABC system | MOPS [extracellular space] + H2O [cytosol] + ATP [cytosol] → MOPS [cytosol] + ADP [cytosol] + Phosphate [cytosol] + H+ [cytosol] | several | - | OLA27640.1 | -
sulfoacetate transport via ABC system | Sulfoacetate [extracellular space] + H2O [cytosol] + ATP [cytosol] → Sulfoacetate [cytosol] + ADP [cytosol] + Phosphate [cytosol] + H+ [cytosol] | several | - | OLA27640.1 | -
Dipeptide transport via ABC system (gly-pro-L) | gly-pro-L [extracellular space] + H2O [cytosol] + ATP [cytosol] → ADP [cytosol] + Phosphate [cytosol] + H+ [cytosol] + gly-pro-L [cytosol] | several | 3.A.1.5.- | OLA27980.1 | -
Gly-Leu ABC transporters | Gly-Leu [extracellular space] + H2O [cytosol] + ATP [cytosol] → ADP [cytosol] + Phosphate [cytosol] + H+ [cytosol] + Gly-Leu [cytosol] | several | 3.A.1.5.- | OLA27980.1 | -
nonpolar-amino-acid-transporting ATPase | L-Isoleucine [extracellular space] + H2O [cytosol] + ATP [cytosol] → ADP [cytosol] + Phosphate [cytosol] + H+ [cytosol] + L-Isoleucine [cytosol] | several | 3.6.3.22 | OLA27146.1 or OLA27145.1 or OLA27187.1 or OLA27186.1 or OLA27147.1 | -
Biotin ABC transporter | BIOT [extracellular space] + H2O [cytosol] + ATP [cytosol] → ADP [cytosol] + Phosphate [cytosol] + H+ [cytosol] + BIOT [cytosol] | several | - | OLA27732.1 or OLA26874.1 | -
potassium transport out via proton antiport | H+ [extracellular space] + K+ [cytosol] ⇌ H+ [cytosol] + K+ [extracellular space] | several | 2.A.37.-.- | OLA27338.1 | -
Dipeptide transport via ABC system (gly-glu) | gly-glu-L [extracellular space] + H2O [cytosol] + ATP [cytosol] → ADP [cytosol] + Phosphate [cytosol] + H+ [cytosol] + gly-glu-L [cytosol] | several | - | OLA27980.1 | -
methanesulfonate transport via ABC system | methanesulfonate [extracellular space] + H2O [cytosol] + ATP [cytosol] → methanesulfonate [cytosol] + ADP [cytosol] + Phosphate [cytosol] + H+ [cytosol] | several | - | OLA27640.1 | -
oligopeptide-transporting ATPase | Ala-Gln [extracellular space] + H2O [cytosol] + ATP [cytosol] → ADP [cytosol] + Phosphate [cytosol] + H+ [cytosol] + Ala-Gln [cytosol] | several | 3.6.3.23, 3.A.1.5.- | OLA27980.1 | -
Uracil permease | Uracil [extracellular space] + H+ [extracellular space] ⇌ H+ [cytosol] + Uracil [cytosol] | several | 2.A.40.-.- | OLA27026.1 | -
Dipeptide transport via ABC system (met-ala) | met-L-ala-L [extracellular space] + H2O [cytosol] + ATP [cytosol] → ADP [cytosol] + Phosphate [cytosol] + H+ [cytosol] + met-L-ala-L [cytosol] | several | 3.A.1.5.- | OLA27980.1 | -
nonpolar-amino-acid-transporting ATPase | L-Valine [extracellular space] + H2O [cytosol] + ATP [cytosol] → ADP [cytosol] + Phosphate [cytosol] + H+ [cytosol] + L-Valine [cytosol] | several | 3.6.3.22 | OLA27146.1 or OLA27145.1 or OLA27187.1 or OLA27186.1 or OLA27147.1 | -
Dipeptide transport via ABC system (gly-asn) | gly-asn-L [extracellular space] + H2O [cytosol] + ATP [cytosol] → gly-asn-L [cytosol] + ADP [cytosol] + Phosphate [cytosol] + H+ [cytosol] | several | 3.A.1.5.- | OLA27980.1 | -
oligopeptide-transporting ATPase | Ala-His [extracellular space] + H2O [cytosol] + ATP [cytosol] → ADP [cytosol] + Phosphate [cytosol] + H+ [cytosol] + Ala-His [cytosol] | several | 3.6.3.23, 3.A.1.5.- | OLA27980.1 | -
D-alanyl-D-alanine (DalaDala) transport via ABC system (periplasm) | Ala-Ala [extracellular space] + H2O [cytosol] + ATP [cytosol] → ADP [cytosol] + Phosphate [cytosol] + H+ [cytosol] + Ala-Ala [cytosol] | several | 3.6.3.23 | OLA26300.1 | -
H2Ot5 | H2O [cytosol] → H2O [extracellular space] | several | - | - | -
ATP phosphohydrolase (ferric-ion-transporting) | fe3 [extracellular space] + H2O [cytosol] + ATP [cytosol] → fe3 [cytosol] + ADP [cytosol] + Phosphate [cytosol] + H+ [cytosol] | several | 3.6.3.30, 7.2.2.e | - | -
O2 transport via diffusion | O2 [extracellular space] ⇌ O2 [cytosol] | several | - | - | -
CO2 transporter via diffusion | CO2 [extracellular space] ⇌ CO2 [cytosol] | several | - | - | -
AMP transport in/out via proton symport | AMP [extracellular space] + H+ [extracellular space] → AMP [cytosol] + H+ [cytosol] | several | - | - | -
CoA transporter | CoA [extracellular space] → CoA [cytosol] | several | - | - | -
INSt2r | H+ [extracellular space] + Inosine [extracellular space] → H+ [cytosol] + Inosine [cytosol] | several | - | - | -
calcium transport in/out via proton antiporter | Ca2+ [extracellular space] + H+ [cytosol] → Ca2+ [cytosol] + H+ [extracellular space] | several | 2.A.19.-.- | - | -
NMN permease (periplasm) | Nicotinamide ribonucleotide [extracellular space] → Nicotinamide ribonucleotide [cytosol] | several | - | - | -
Transport of deoxyadenosine, extracellular | H+ [extracellular space] + Deoxyadenosine [extracellular space] → H+ [cytosol] + Deoxyadenosine [cytosol] | several | - | - | -
deoxyguanosine transport in via proton symport (periplasm) | H+ [extracellular space] + Deoxyguanosine [extracellular space] → H+ [cytosol] + Deoxyguanosine [cytosol] | several | - | - | -
Heme transport via ABC system | H2O [cytosol] + ATP [cytosol] + Heme [extracellular space] → ADP [cytosol] + Phosphate [cytosol] + Heme [cytosol] + H+ [cytosol] | several | - | - | -
Thiamine transporter | H+ [extracellular space] + Thiamin [extracellular space] → H+ [cytosol] + Thiamin [cytosol] | several | - | - | -
L-lysine transport in via proton symport (periplasm) | L-Lysine [extracellular space] + H+ [extracellular space] → L-Lysine [cytosol] + H+ [cytosol] | several | - | - | -
L-tryptophan transport in via proton symport | L-Tryptophan [extracellular space] + H+ [extracellular space] → L-Tryptophan [cytosol] + H+ [cytosol] | several | 2.A.3.1.- | - | -
NADP transporter | NADP [extracellular space] → NADP [cytosol] | several | - | - | -
manganese transport in via proton symport | Mn2+ [extracellular space] + H+ [extracellular space] → Mn2+ [cytosol] + H+ [cytosol] | several | 2.A.55.-.- | - | -
M-diaminopimelic acid ABC transport (periplasm) | H2O [cytosol] + ATP [cytosol] + meso-2,6-Diaminopimelate [extracellular space] → ADP [cytosol] + Phosphate [cytosol] + H+ [cytosol] + meso-2,6-Diaminopimelate [cytosol] | several | 7.4.2.- | - | -
folate transport via proton simport | H+ [extracellular space] + Folate [extracellular space] → H+ [cytosol] + Folate [cytosol] | several | - | - | -
1,2 diacylglycerol transport via flipping (periplasm to cytoplasm, n-C18:0) | 1,2-Diacyl-sn-glycerol dioctadecanoyl [extracellular space] → 1,2-Diacyl-sn-glycerol dioctadecanoyl [cytosol] | several | - | - | -
Chloride/proton antiport | H+ [cytosol] + 2 Cl- [extracellular space] → H+ [extracellular space] + 2 Cl- [cytosol] | several | - | - | -
TRANS-RXNBWI-115525 | H+ [cytosol] + fe3 [extracellular space] → H+ [extracellular space] + fe3 [cytosol] | several | - | - | -
succinate transport via proton symport (2 H) | Succinate [extracellular space] + 2 H+ [extracellular space] → Succinate [cytosol] + 2 H+ [cytosol] | several | - | - | -
Copper transport via ABC system | Cu2+ [extracellular space] + H2O [cytosol] + ATP [cytosol] → Cu2+ [cytosol] + ADP [cytosol] + Phosphate [cytosol] + H+ [cytosol] | several | - | OLA25876.1 or OLA25875.1 or OLA26128.1 or OLA27336.1 | -
Copper-transporting ATPase | H2O [cytosol] + ATP [cytosol] + Cu2+ [cytosol] → ADP [cytosol] + Phosphate [cytosol] + Cu2+ [extracellular space] + H+ [cytosol] | several | 3.6.3.-, 3.6.3.4, 3.A.3.-.- | OLA25876.1 or OLA25875.1 or OLA26128.1 or OLA27336.1 | -
magnesium transport in/out via permease (no H+) | Mg [cytosol] ⇌ Mg [extracellular space] | several | 1.A.35.-.- | OLA27936.1 | -
Mg2+-importing ATPase | H2O [cytosol] + ATP [cytosol] + Mg [extracellular space] → ADP [cytosol] + Phosphate [cytosol] + H+ [cytosol] + Mg [cytosol] | several | 3.6.3.2, 7.2.2.m | - | -
magnesium (Mg+2) transport in/out via proton antiport (periplasm) | 2 H+ [cytosol] + Mg [extracellular space] → 2 H+ [extracellular space] + Mg [cytosol] | several | - | - | -
cytochrome-aa oxidase (2 protons translocated) | cytochrome-aa-red [cytosol] + 0.5 O2 [cytosol] + 4 H+ [cytosol] → cytochrome-aa-ox [cytosol] + H2O [cytosol] + 2 H+ [extracellular space] | several | - | - | -
cytochrome-aa reductase (menaquinol: 2 protons) | Menaquinol 8 [cytosol] + cytochrome-aa-ox [cytosol] → 2 H+ [extracellular space] + Menaquinone 8 [cytosol] + cytochrome-aa-red [cytosol] | several | - | - | -

Genes: OLA27843.1, OLA27177.1, OLA27178.1, OLA27677.1, OLA25876.1, OLA25875.1, OLA26128.1, OLA27336.1, OLA27980.1, OLA26585.1, OLA26144.1, OLA27027.1, OLA27109.1, OLA27146.1, OLA27145.1, OLA27187.1, OLA27186.1, OLA27147.1, OLA26909.1, OLA26300.1, OLA26049.1, OLA27640.1, OLA27337.1, OLA25801.1, OLA25802.1, OLA25799.1, OLA26295.1, OLA26449.1, OLA25800.1, OLA27176.1, OLA27676.1, OLA26640.1, OLA26642.1, OLA26641.1, OLA27707.1, OLA27708.1, OLA26028.1, OLA26264.1, OLA26505.1, OLA27544.1, OLA26630.1, OLA26629.1, OLA27238.1, OLA26428.1, OLA26382.1, OLA26869.1, OLA26743.1, OLA27453.1, OLA27406.1, OLA26501.1, OLA26596.1, OLA26864.1, OLA27936.1, OLA27895.1, OLA26099.1, OLA27732.1, OLA26874.1, OLA27338.1, OLA27026.1